33029.14 (emmamglass/ProbioticsAndWomensHealth): Pentose phosphate pathway
Organism: Anaerococcus hydrogenalis
13 reactions and 21 genes.
The model file names no subsystems; reactions are grouped by the subsystem or pathway that their identifiers have in BiGG, VMH, KEGG or MetaCyc, so a group may be only a fragment of its pathway.
Gene identifiers with a prefix, such as ave:Arcve_0921, appear to be sequence matches in KEGG and can belong to other species.

1. D-Arabino-Hex-3-Ulose-6-Phosphate Isomerase (rxn16622_c), EC 5.3.1.27
   D-arabino-6-Phospho-hex-3-ulose <=> 6-O-phosphonato-beta-D-fructofuranose  (cytosol)
   Genes: ave:Arcve_0921

2. D-Fructose 6-phosphate:D-glyceraldehyde-3-phosphate glycolaldehyde transferase (rxn27536_c), EC 2.2.1.1
   D-Xylulose5-phosphate + D-Erythrose4-phosphate <=> Glyceraldehyde3-phosphate + 6-O-phosphonato-beta-D-fructofuranose  (cytosol)
   Genes: bco:Bcell_2395 or apr:Apre_1616

3. Transaldolase (rxn33318_c), EC 2.2.1.2
   Glyceraldehyde3-phosphate + Sedoheptulose7-phosphate <=> D-Erythrose4-phosphate + D-fructose-6-phosphate  (cytosol)
   Genes: aun:AWM73_07905 or apr:Apre_1617 or aur:HMPREF9243_0108

4. 2-Deoxy-D-Ribose-5-Phosphate Acetaldehyde-Lyase (D-Glyceraldehyde-3-Phosphate-Forming) (rxn00784_c), EC 4.1.2.4
   deoxyribose-5-phosphate <=> Acetaldehyde + Glyceraldehyde3-phosphate  (cytosol)
   Genes: apr:Apre_0036 or apr:Apre_1538

5. Transketolase (rxn34273_c), EC 2.2.1.1
   D-Xylulose5-phosphate + alpha-D-Ribose 5-phosphate <=> Glyceraldehyde3-phosphate + Sedoheptulose7-phosphate  (cytosol)
   Genes: bco:Bcell_2395 or apr:Apre_1616

6. Ribokinase (rxn33469_c), EC 2.7.1.15
   D-Ribose + ATP <=> ribose-5-phosphate + ADP + H+  (cytosol)
   Genes: apr:Apre_1622 or pvl:AOB99_08105 or mbj:KQ51_01759 or pcol:F1325_09580 or pam:PANA_0543

7. 5-phosphoribose isomerase (rxn38284_c), EC 5.3.1.6
   ribose-5-phosphate <=> D-Ribulose5-phosphate  (cytosol)
   Genes: apr:Apre_0972 or tep:TepRe1_2218

8. Erythrose-4-Phosphate Epimerase (rxn28146_c), EC 5.1.3.1
   D-Ribulose5-phosphate <=> D-Xylulose5-phosphate  (cytosol)
   Genes: apr:Apre_0669

9. 5-phosphoribose pyrophosphorylase (rxn38273_c), EC 2.7.6.1
   ATP + ribose-5-phosphate <=> AMP + H+ + PRPP  (cytosol)
   Genes: apr:Apre_0969

10. ATP:(R)-glycerate 2-phosphotransferase (rxn27876_c), EC 2.7.1.-, 2.7.1.165, 2.7.1.31
   ATP + Glycerate <=> ADP + H+ + 2-Phospho-D-glycerate  (cytosol)
   Genes: apr:Apre_0055 or caer:CSV91_07250

11. Phosphoglucomutase (rxn34262_c), EC 5.4.2.2, 5.4.2.7
   Ribose 1-phosphate <=> alpha-D-Ribose 5-phosphate  (cytosol)
   Genes: sll:SLITO_v1c08020 or apr:Apre_0037

12. 2-Deoxy-D-ribose 1-phosphate 1,5-phosphomutase (rxn01986_c), EC 5.4.2.7
   deoxyribose-1-phosphate <=> deoxyribose-5-phosphate  (cytosol)
   Genes: apr:Apre_0037

13. Deoxyribokinase (rxn01987_c), EC 2.7.1.15
   deoxyribose-5-phosphate + ADP + H+ <=> Thyminose + ATP  (cytosol)
   Genes: apr:Apre_1622 or pvl:AOB99_08105 or mbj:KQ51_01759 or pcol:F1325_09580 or pam:PANA_0543